Microbial metabolism in diverse environments - Massilia sp. YMA4 (part 1 of 2)
KEGG pathway masy01120
Organism: Massilia sp. YMA4 (Prokaryotes > Bacteria > Betaproteobacteria > Massilia)
Derived from the reference map by orthology, which does not show that the pathway is active here.
Class: Pathway map

## Methylcitrate cycle (module M00982, complete in this genome)
1) Oxaloacetate + Propanoyl-CoA <=> 2-Methylcitrate. 2-Methylcitrate + CoA <=> Propanoyl-CoA + Oxaloacetate + H2O (R00931, EC 2.3.3.5). Catalysed by 2-methylcitrate synthase: DPH57_11995.
2) 2-Methylcitrate <=> 2-Methyl-trans-aconitate. 2-Methylcitrate <=> 2-Methyl-trans-aconitate + H2O (R11263, EC 4.2.1.117). Catalysed by 2-methylcitrate dehydratase (2-methyl-trans-aconitate forming): acnD (DPH57_11990).
3) 2-Methyl-trans-aconitate <=> (Z)-But-2-ene-1,2,3-tricarboxylate (R11264, EC 5.3.3.-). Catalysed by 2-methylaconitate isomerase: prpF (DPH57_11985).
4) (Z)-But-2-ene-1,2,3-tricarboxylate <=> (2S,3R)-3-Hydroxybutane-1,2,3-tricarboxylate. (2S,3R)-3-Hydroxybutane-1,2,3-tricarboxylate <=> (Z)-But-2-ene-1,2,3-tricarboxylate + H2O (R04425, EC 4.2.1.99). Catalysed by aconitate hydratase A / 2-methylisocitrate dehydratase: acnA (DPH57_00770).
5) (2S,3R)-3-Hydroxybutane-1,2,3-tricarboxylate <=> Succinate. (2S,3R)-3-Hydroxybutane-1,2,3-tricarboxylate <=> Pyruvate + Succinate (R00409, EC 4.1.3.30). Catalysed by isocitrate/methylisocitrate lyase: DPH57_02610, DPH57_05060; methylisocitrate lyase: DPH57_12000.
6) Succinate <=> Fumarate. Quinone + Succinate <=> Hydroquinone + Fumarate (R02164, EC 1.3.5.1). Catalysed by succinate dehydrogenase flavoprotein subunit: DPH57_00805; succinate dehydrogenase iron-sulfur subunit: sdhB (DPH57_00810); succinate dehydrogenase cytochrome b subunit: sdhC (DPH57_00795); succinate dehydrogenase membrane anchor subunit: sdhD (DPH57_00800).
7) Fumarate <=> (S)-Malate. (S)-Malate <=> Fumarate + H2O (R01082, EC 4.2.1.2). Catalysed by fumarate hydratase, class I: DPH57_13555; fumarate hydratase, class II: fumC (DPH57_12920).
8) (S)-Malate <=> Oxaloacetate. (S)-Malate + NAD+ <=> Oxaloacetate + NADH + H+ (R00342, EC 1.1.1.37). Catalysed by malate dehydrogenase: DPH57_00785.

## Pentose phosphate pathway, non-oxidative phase, fructose-6P => ribose-5P (module M00007, complete in this genome)
1) D-Fructose 6-phosphate + D-Glyceraldehyde 3-phosphate <=> D-Erythrose 4-phosphate + D-Xylulose 5-phosphate (R01067, EC 2.2.1.1). Catalysed by transketolase: tkt (DPH57_13850).
2) D-Erythrose 4-phosphate + D-Fructose 6-phosphate <=> Sedoheptulose 7-phosphate + D-Glyceraldehyde 3-phosphate. Sedoheptulose 7-phosphate + D-Glyceraldehyde 3-phosphate <=> D-Erythrose 4-phosphate + D-Fructose 6-phosphate (R08575, EC 2.2.1.2). Catalysed by transaldolase: tal (DPH57_26700).
3) Sedoheptulose 7-phosphate + D-Glyceraldehyde 3-phosphate <=> D-Ribose 5-phosphate + D-Xylulose 5-phosphate (R01641, EC 2.2.1.1). Catalysed by transketolase: tkt.
4) D-Xylulose 5-phosphate <=> D-Ribulose 5-phosphate. D-Ribulose 5-phosphate <=> D-Xylulose 5-phosphate (R01529, EC 5.1.3.1). Catalysed by ribulose-phosphate 3-epimerase: DPH57_24080.
5) D-Ribulose 5-phosphate <=> D-Ribose 5-phosphate. Reaction R01056. No gene is listed for this step.

## Dissimilatory nitrate reduction, nitrate => ammonia (module M00530, complete in this genome)
1) Nitrate <=> Nitrite. Nitrite + Acceptor + H2O <=> Nitrate + Reduced acceptor (R00798, EC 1.7.99.-). Catalysed by nitrate reductase / nitrite oxidoreductase, alpha subunit: DPH57_05545; nitrate reductase / nitrite oxidoreductase, beta subunit: narH (DPH57_05550); assimilatory nitrate reductase catalytic subunit: DPH57_17750; nitrate reductase gamma subunit: narI (DPH57_05560). Alternatively: Nitrate + Hydroquinone <=> Nitrite + Quinone + H2O (R09497, EC 1.7.5.1). Catalysed by nitrate reductase / nitrite oxidoreductase, alpha subunit: DPH57_05545; nitrate reductase / nitrite oxidoreductase, beta subunit: narH; nitrate reductase gamma subunit: narI.
2) Nitrite <=> Ammonia. Ammonia + 3 NAD+ + 2 H2O <=> Nitrite + 3 NADH + 3 H+ (R00787, EC 1.7.1.15, 1.7.1.4). Catalysed by nitrite reductase (NADH) large subunit: DPH57_17765; nitrite reductase (NADH) small subunit: nirD (DPH57_17760); nitrite reductase [NAD(P)H] large subunit: DPH57_17755.

## Reductive pentose phosphate cycle (Calvin cycle) (module M00165, partly present)
1) CO2 + D-Ribulose 1,5-bisphosphate <=> 3-Phospho-D-glycerate. Reaction R00024. No gene is listed for this step.
2) 3-Phospho-D-glycerate <=> 3-Phospho-D-glyceroyl phosphate. ATP + 3-Phospho-D-glycerate <=> ADP + 3-Phospho-D-glyceroyl phosphate (R01512, EC 2.7.2.3). Catalysed by phosphoglycerate kinase: pgk (DPH57_17450).
3) 3-Phospho-D-glyceroyl phosphate <=> D-Glyceraldehyde 3-phosphate. D-Glyceraldehyde 3-phosphate + Orthophosphate + NAD+ <=> 3-Phospho-D-glyceroyl phosphate + NADH + H+ (R01061, EC 1.2.1.12). Catalysed by glyceraldehyde 3-phosphate dehydrogenase (phosphorylating): gap (DPH57_13845).
4) D-Glyceraldehyde 3-phosphate <=> Glycerone phosphate (R01015, EC 5.3.1.1). Catalysed by triosephosphate isomerase (TIM): DPH57_01565.
5) D-Glyceraldehyde 3-phosphate + Glycerone phosphate <=> D-Fructose 1,6-bisphosphate. D-Fructose 1,6-bisphosphate <=> Glycerone phosphate + D-Glyceraldehyde 3-phosphate (R01068, EC 4.1.2.13). Catalysed by fructose-bisphosphate aldolase, class II: DPH57_17440.
6) D-Fructose 1,6-bisphosphate <=> D-Fructose 6-phosphate. D-Fructose 1,6-bisphosphate + H2O <=> D-Fructose 6-phosphate + Orthophosphate (R00762, EC 3.1.3.11). Catalysed by fructose-1,6-bisphosphatase I: DPH57_25175.
7) D-Fructose 6-phosphate + D-Glyceraldehyde 3-phosphate <=> D-Erythrose 4-phosphate + D-Xylulose 5-phosphate. Reaction R01067 (tkt), as in step 1 of module M00007.
8) D-Erythrose 4-phosphate + Glycerone phosphate <=> Sedoheptulose 1,7-bisphosphate. Sedoheptulose 1,7-bisphosphate <=> Glycerone phosphate + D-Erythrose 4-phosphate (R01829, EC 4.1.2.13). Catalysed by fructose-bisphosphate aldolase, class II: DPH57_17440.
9) From the product of step 7: D-Erythrose 4-phosphate + D-Fructose 6-phosphate <=> Sedoheptulose 7-phosphate + D-Glyceraldehyde 3-phosphate. Reaction R08575 (tal), as in step 2 of module M00007.
10) From the product of step 8: Sedoheptulose 1,7-bisphosphate <=> Sedoheptulose 7-phosphate. Reaction R01845. No gene is listed for this step.
11) Sedoheptulose 7-phosphate + D-Glyceraldehyde 3-phosphate <=> D-Ribose 5-phosphate + D-Xylulose 5-phosphate. Reaction R01641 (tkt), as in step 3 of module M00007.
12) D-Ribose 5-phosphate <=> D-Ribulose 5-phosphate. Reaction R01056. No gene is listed for this step.
13) From the product of step 11: D-Xylulose 5-phosphate <=> D-Ribulose 5-phosphate. Reaction R01529 (DPH57_24080), as in step 4 of module M00007.
14) D-Ribulose 5-phosphate <=> D-Ribulose 1,5-bisphosphate. Reaction R01523. No gene is listed for this step.

## Reductive citrate cycle (Arnon-Buchanan cycle) (module M00173, partly present)
1) Acetyl-CoA <=> Pyruvate. Reaction R01196 or R10866. No gene is listed for this step.
2) Pyruvate <=> Phosphoenolpyruvate. ATP + Pyruvate + H2O <=> AMP + Phosphoenolpyruvate + Orthophosphate (R00199, EC 2.7.9.2). Catalysed by pyruvate, water dikinase: DPH57_04515.
3) Phosphoenolpyruvate <=> Oxaloacetate. Orthophosphate + Oxaloacetate <=> H2O + Phosphoenolpyruvate + CO2 (R00345, EC 4.1.1.31). Catalysed by phosphoenolpyruvate carboxylase: DPH57_10745.
4) Oxaloacetate <=> (S)-Malate. Reaction R00342 (DPH57_00785), as in step 8 of module M00982.
5) (S)-Malate <=> Fumarate. Reaction R01082 (DPH57_13555, fumC), as in step 7 of module M00982.
6) Fumarate <=> Succinate. Reaction R02164 (DPH57_00805, sdhB, sdhC, sdhD), as in step 6 of module M00982.
7) Succinate <=> Succinyl-CoA. ATP + Succinate + CoA <=> ADP + Orthophosphate + Succinyl-CoA (R00405, EC 6.2.1.5). Catalysed by succinyl-CoA synthetase alpha subunit: DPH57_17535; succinyl-CoA synthetase beta subunit: DPH57_17540.
8) Succinyl-CoA <=> 2-Oxoglutarate. Reaction R01197. No gene is listed for this step.
9) 2-Oxoglutarate <=> Isocitrate. Isocitrate + NADP+ <=> 2-Oxoglutarate + CO2 + NADPH + H+ (R00267, EC 1.1.1.42). Catalysed by isocitrate dehydrogenase: DPH57_12070, DPH57_12080.
10) Isocitrate <=> cis-Aconitate. Isocitrate <=> cis-Aconitate + H2O (R01900, EC 4.2.1.3). Catalysed by aconitate hydratase A / 2-methylisocitrate dehydratase: acnA.
11) cis-Aconitate <=> Citrate. Citrate <=> cis-Aconitate + H2O (R01325, EC 4.2.1.3). Catalysed by aconitate hydratase A / 2-methylisocitrate dehydratase: acnA.
12) Citrate <=> (3S)-Citryl-CoA. Reaction R01322. No gene is listed for this step.
13) (3S)-Citryl-CoA <=> Oxaloacetate + Acetyl-CoA. Reaction R00354. No gene is listed for this step.

## Pentose phosphate pathway (Pentose phosphate cycle) (module M00004, partly present)
1) beta-D-Glucose 6-phosphate <=> D-Glucono-1,5-lactone 6-phosphate. beta-D-Glucose 6-phosphate + NADP+ <=> D-Glucono-1,5-lactone 6-phosphate + NADPH + H+ (R02736, EC 1.1.1.363, 1.1.1.49). Catalysed by glucose-6-phosphate 1-dehydrogenase: zwf (DPH57_09160), zwf (DPH57_26760). Alternatively: beta-D-Glucose 6-phosphate + NAD+ <=> D-Glucono-1,5-lactone 6-phosphate + NADH + H+ (R10907, EC 1.1.1.363). Catalysed by glucose-6-phosphate 1-dehydrogenase: zwf.
2) D-Glucono-1,5-lactone 6-phosphate <=> 6-Phospho-D-gluconate. Reaction R02035. No gene is listed for this step.
3) 6-Phospho-D-gluconate <=> D-Ribulose 5-phosphate. Reaction R01528 or R10221. No gene is listed for this step.
4) D-Ribulose 5-phosphate <=> D-Xylulose 5-phosphate. Reaction R01529 (DPH57_24080), as in step 4 of module M00007.
5) From the product of step 3: D-Ribulose 5-phosphate <=> D-Ribose 5-phosphate. Reaction R01056. No gene is listed for this step.
6) D-Ribose 5-phosphate + D-Xylulose 5-phosphate <=> Sedoheptulose 7-phosphate + D-Glyceraldehyde 3-phosphate. Reaction R01641 (tkt), as in step 3 of module M00007.
7) Sedoheptulose 7-phosphate + D-Glyceraldehyde 3-phosphate <=> D-Erythrose 4-phosphate + D-Fructose 6-phosphate. Reaction R08575 (tal), as in step 2 of module M00007.
8) D-Erythrose 4-phosphate + D-Xylulose 5-phosphate <=> D-Fructose 6-phosphate + D-Glyceraldehyde 3-phosphate. Reaction R01067 (tkt), as in step 1 of module M00007.
9) D-Fructose 6-phosphate <=> alpha-D-Glucose 6-phosphate. alpha-D-Glucose 6-phosphate <=> D-Fructose 6-phosphate (R13199, EC 5.3.1.9). Catalysed by glucose-6-phosphate isomerase: DPH57_26770.
10) alpha-D-Glucose 6-phosphate <=> beta-D-Glucose 6-phosphate (R02739, EC 5.1.3.15, 5.3.1.9). Catalysed by glucose-6-phosphate 1-epimerase: DPH57_24360; glucose-6-phosphate isomerase: DPH57_26770.

## Phenylacetate degradation, phenylaxetate => acetyl-CoA/succinyl-CoA (module M00878, partly present)
1) Phenylacetic acid <=> Phenylacetyl-CoA. ATP + Phenylacetic acid + CoA <=> AMP + Diphosphate + Phenylacetyl-CoA (R02539, EC 6.2.1.30). Catalysed by phenylacetate-CoA ligase: paaF (DPH57_16685).
2) Phenylacetyl-CoA <=> 2-(1,2-Epoxy-1,2-dihydrophenyl)acetyl-CoA. Phenylacetyl-CoA + Oxygen + NADPH + H+ <=> 2-(1,2-Epoxy-1,2-dihydrophenyl)acetyl-CoA + H2O + NADP+ (R09838, EC 1.14.13.149). Catalysed by ring-1,2-phenylacetyl-CoA epoxidase subunit PaaC: paaI (DPH57_16715); ring-1,2-phenylacetyl-CoA epoxidase subunit PaaD: paaJ (DPH57_16710); ring-1,2-phenylacetyl-CoA epoxidase subunit PaaE: paaK (DPH57_16705).
3) 2-(1,2-Epoxy-1,2-dihydrophenyl)acetyl-CoA <=> 2-Oxepin-2(3H)-ylideneacetyl-CoA (R09837, EC 5.3.3.18). Catalysed by 2-(1,2-epoxy-1,2-dihydrophenyl)acetyl-CoA isomerase: DPH57_16700.
4) 2-Oxepin-2(3H)-ylideneacetyl-CoA <=> 3-Oxo-5,6-dehydrosuberyl-CoA semialdehyde. 2-Oxepin-2(3H)-ylideneacetyl-CoA + H2O <=> 3-Oxo-5,6-dehydrosuberyl-CoA semialdehyde (R09836, EC 3.3.2.12). Catalysed by oxepin-CoA hydrolase / 3-oxo-5,6-dehydrosuberyl-CoA semialdehyde dehydrogenase: DPH57_16670.
5) 3-Oxo-5,6-dehydrosuberyl-CoA semialdehyde <=> 3-Oxo-5,6-dehydrosuberyl-CoA. 3-Oxo-5,6-dehydrosuberyl-CoA semialdehyde + NADP+ + H2O <=> 3-Oxo-5,6-dehydrosuberyl-CoA + NADPH + H+ (R09820, EC 1.2.1.91). Catalysed by oxepin-CoA hydrolase / 3-oxo-5,6-dehydrosuberyl-CoA semialdehyde dehydrogenase: DPH57_16670.
6) 3-Oxo-5,6-dehydrosuberyl-CoA <=> 5-Carboxy-2-pentenoyl-CoA. 3-Oxo-5,6-dehydrosuberyl-CoA + CoA <=> 5-Carboxy-2-pentenoyl-CoA + Acetyl-CoA (R09839, EC 2.3.1.223). Catalysed by 2-(1,2-epoxy-1,2-dihydrophenyl)acetyl-CoA isomerase: DPH57_16700.
7) 5-Carboxy-2-pentenoyl-CoA <=> (3S)-3-Hydroxyadipyl-CoA. Reaction R06942. No gene is listed for this step.
8) (3S)-3-Hydroxyadipyl-CoA <=> 3-Oxoadipyl-CoA. (3S)-3-Hydroxyadipyl-CoA + NAD+ <=> 3-Oxoadipyl-CoA + NADH + H+ (R06941, EC 1.1.1.157). Catalysed by 3-hydroxybutyryl-CoA dehydrogenase: paaC (DPH57_16695).
9) 3-Oxoadipyl-CoA <=> Succinyl-CoA. Succinyl-CoA + Acetyl-CoA <=> CoA + 3-Oxoadipyl-CoA (R00829, EC 2.3.1.16, 2.3.1.174). Catalysed by acetyl-CoA acyltransferase: DPH57_06705, DPH57_24670, DPH57_23450; 3-oxoadipyl-CoA thiolase: pcaF (DPH57_16680).

## Formaldehyde assimilation, serine pathway (module M00346, partly present)
1) Glycine <=> L-Serine. 5,10-Methylenetetrahydrofolate + Glycine + H2O <=> Tetrahydrofolate + L-Serine (R00945, EC 2.1.2.1). Catalysed by glycine hydroxymethyltransferase: glyA (DPH57_04855), glyA (DPH57_11480).
2) L-Serine <=> Hydroxypyruvate. L-Serine + Glyoxylate <=> Hydroxypyruvate + Glycine (R00588, EC 2.6.1.45). Catalysed by alanine-glyoxylate transaminase / serine-glyoxylate transaminase / serine-pyruvate transaminase: DPH57_10870.
3) Hydroxypyruvate <=> D-Glycerate. D-Glycerate + NAD+ <=> Hydroxypyruvate + NADH + H+ (R01388, EC 1.1.1.29, 1.1.1.81). Catalysed by glycerate dehydrogenase: DPH57_08730; glyoxylate/hydroxypyruvate reductase: DPH57_20640.
4) D-Glycerate <=> 2-Phospho-D-glycerate. D-Glycerate + ATP <=> 2-Phospho-D-glycerate + ADP (R08572, EC 2.7.1.165). Catalysed by glycerate 2-kinase: DPH57_27045.
5) 2-Phospho-D-glycerate <=> Phosphoenolpyruvate. 2-Phospho-D-glycerate <=> Phosphoenolpyruvate + H2O (R00658, EC 4.2.1.11). Catalysed by enolase 1/2/3: DPH57_27050.
6) Phosphoenolpyruvate <=> Oxaloacetate. Reaction R00345 (DPH57_10745), as in step 3 of module M00173.
7) Oxaloacetate <=> (S)-Malate. Reaction R00342 (DPH57_00785), as in step 8 of module M00982.
8) (S)-Malate <=> L-Malyl-CoA. Reaction R01256. No gene is listed for this step.
9) L-Malyl-CoA <=> Glyoxylate. Reaction R00473. No gene is listed for this step.
10) Glyoxylate <=> Glycine. Reaction R00588 (DPH57_10870), as in step 2 of module M00346.

## Denitrification, nitrate => nitrogen (module M00529, partly present)
1) Nitrate <=> Nitrite. Reaction R00798 (DPH57_05545, narH, DPH57_17750, narI), as in step 1 of module M00530.
2) Nitrite <=> Nitric oxide. Nitric oxide + H2O + Ferricytochrome c <=> Nitrite + Ferrocytochrome c + H+ (R00783, EC 1.7.2.1). Catalysed by nitrite reductase (NO-forming): nirK (DPH57_05460). Alternatively: Nitric oxide + H2O + Oxidized azurin <=> Nitrite + Reduced azurin + H+ (R00785, EC 1.7.2.1). Catalysed by nitrite reductase (NO-forming): nirK.
3) Nitric oxide <=> Nitrous oxide. 2 Nitric oxide + 2 Ferrocytochrome c + 2 H+ <=> Nitrous oxide + 2 Ferricytochrome c + H2O (R00294, EC 1.7.2.5). Catalysed by nitric oxide reductase subunit B: DPH57_05475.
4) Nitrous oxide <=> Nitrogen. Nitrogen + 2 Ferricytochrome c + H2O <=> Nitrous oxide + 2 Ferrocytochrome c + 2 H+ (R02804, EC 1.7.2.4). Catalysed by nitrous-oxide reductase: DPH57_14220.

## Semi-phosphorylative Entner-Doudoroff pathway, gluconate => glycerate-3P (module M00308, partly present)
1) D-Gluconic acid <=> 2-Dehydro-3-deoxy-D-gluconate. Reaction R01538. No gene is listed for this step.
2) 2-Dehydro-3-deoxy-D-gluconate <=> 2-Dehydro-3-deoxy-6-phospho-D-gluconate. ATP + 2-Dehydro-3-deoxy-D-gluconate <=> ADP + 2-Dehydro-3-deoxy-6-phospho-D-gluconate (R01541, EC 2.7.1.45). Catalysed by 2-dehydro-3-deoxygluconokinase: DPH57_18270.
3) 2-Dehydro-3-deoxy-6-phospho-D-gluconate <=> D-Glyceraldehyde 3-phosphate + Pyruvate (R05605, EC 4.1.2.14). Catalysed by 2-dehydro-3-deoxyphosphogluconate aldolase / (4S)-4-hydroxy-2-oxoglutarate aldolase: DPH57_26780.
4) D-Glyceraldehyde 3-phosphate <=> 3-Phospho-D-glyceroyl phosphate. Reaction R01061 (gap), as in step 3 of module M00165.
5) 3-Phospho-D-glyceroyl phosphate <=> 3-Phospho-D-glycerate. Reaction R01512 (pgk), as in step 2 of module M00165.

## Ectoine biosynthesis, aspartate => ectoine (module M00033, partly present)
1) L-Aspartate <=> 4-Phospho-L-aspartate. ATP + L-Aspartate <=> ADP + 4-Phospho-L-aspartate (R00480, EC 2.7.2.4). Catalysed by aspartate kinase: DPH57_09650.
2) 4-Phospho-L-aspartate <=> L-Aspartate 4-semialdehyde. L-Aspartate 4-semialdehyde + Orthophosphate + NADP+ <=> 4-Phospho-L-aspartate + NADPH + H+ (R02291, EC 1.2.1.11). Catalysed by aspartate-semialdehyde dehydrogenase: asd (DPH57_00270).
3) L-Aspartate 4-semialdehyde <=> L-2,4-Diaminobutanoate. L-Glutamate + L-Aspartate 4-semialdehyde <=> 2-Oxoglutarate + L-2,4-Diaminobutanoate (R06977, EC 2.6.1.76). Catalysed by diaminobutyrate-2-oxoglutarate transaminase: DPH57_09155.
4) L-2,4-Diaminobutanoate <=> N(gamma)-Acetyldiaminobutyrate. Reaction R06978. No gene is listed for this step.
5) N(gamma)-Acetyldiaminobutyrate <=> Ectoine. Reaction R06979. No gene is listed for this step.

## Assimilatory sulfate reduction, sulfate => H2S (module M00176, partly present)
1) Sulfate <=> Adenylyl sulfate. ATP + Sulfate <=> Diphosphate + Adenylyl sulfate (R00529, EC 2.7.7.4). Catalysed by sulfate adenylyltransferase subunit 1: DPH57_11900; sulfate adenylyltransferase subunit 2: DPH57_11895.
2) Adenylyl sulfate <=> 3'-Phosphoadenylyl sulfate. Reaction R00509. No gene is listed for this step.
3) 3'-Phosphoadenylyl sulfate <=> Sulfite. Thioredoxin + 3'-Phosphoadenylyl sulfate <=> Thioredoxin disulfide + Sulfite + Adenosine 3',5'-bisphosphate (R02021, EC 1.8.4.8). Catalysed by phosphoadenosine phosphosulfate reductase: DPH57_11890.
4) Sulfite <=> Hydrogen sulfide. Hydrogen sulfide + 3 NADP+ + 3 H2O <=> Sulfite + 3 NADPH + 3 H+ (R00858, EC 1.8.1.2). Catalysed by sulfite reductase (NADPH) flavoprotein alpha-component: DPH57_00205; sulfite reductase (NADPH) hemoprotein beta-component: DPH57_11880.

## Dimethylsulfoniopropionate (DMSP) degradation, demethylation pathway, DMSP => methanethiol (module M00990, partly present)
1) S,S-Dimethyl-beta-propiothetin <=> 3-(Methylthio)propanoate. Reaction R10333. No gene is listed for this step.
2) 3-(Methylthio)propanoate <=> 3-(Methylthio)propanoyl-CoA. ATP + 3-(Methylthio)propanoate + CoA <=> AMP + Diphosphate + 3-(Methylthio)propanoyl-CoA (R10820, EC 6.2.1.44). Catalysed by 3-(methylthio)propionyl---CoA ligase: DPH57_06210.
3) 3-(Methylthio)propanoyl-CoA <=> 3-(Methylthio)acryloyl-CoA. 3-(Methylthio)propanoyl-CoA + Acceptor <=> 3-(Methylthio)acryloyl-CoA + Reduced acceptor (R11130, EC 1.3.99.41). Catalysed by 3-(methylsulfanyl)propanoyl-CoA dehydrogenase: DPH57_13135, DPH57_23440.
4) 3-(Methylthio)acryloyl-CoA <=> Methanethiol + Acetaldehyde. Reaction R10936. No gene is listed for this step.

## Further reactions
- Acetyl-CoA <=> Malonyl-CoA. ATP + Acetyl-CoA + HCO3- <=> ADP + Orthophosphate + Malonyl-CoA (R00742, EC 6.4.1.2). Catalysed by acetyl-CoA carboxylase, biotin carboxylase subunit: accC (DPH57_16355); acetyl-CoA carboxylase carboxyl transferase subunit alpha: DPH57_09660; acetyl-CoA carboxylase carboxyl transferase subunit beta: DPH57_00305; acetyl-CoA carboxylase biotin carboxyl carrier protein: DPH57_16350.
- (S)-3-Hydroxybutanoyl-CoA <=> Acetoacetyl-CoA. (S)-3-Hydroxybutanoyl-CoA + NAD+ <=> Acetoacetyl-CoA + NADH + H+ (R01975, EC 1.1.1.35). Catalysed by 3-hydroxyacyl-CoA dehydrogenase: DPH57_06215, DPH57_23445, DPH57_24665.
- Acetoacetyl-CoA <=> Acetyl-CoA. 2 Acetyl-CoA <=> CoA + Acetoacetyl-CoA (R00238, EC 2.3.1.16, 2.3.1.9). Catalysed by acetyl-CoA C-acetyltransferase: DPH57_06705, DPH57_19440, DPH57_20800, DPH57_23275, DPH57_24670; acetyl-CoA acyltransferase: DPH57_06705, DPH57_24670, DPH57_23450.
- Acetoacetyl-CoA <=> (R)-3-Hydroxybutanoyl-CoA. (R)-3-Hydroxybutanoyl-CoA + NADP+ <=> Acetoacetyl-CoA + NADPH + H+ (R01977, EC 1.1.1.36). Catalysed by acetoacetyl-CoA reductase: DPH57_19435.
- Oxaloacetate + Acetyl-CoA <=> Citrate. Citrate + CoA <=> Acetyl-CoA + H2O + Oxaloacetate (R00351, EC 2.3.3.1, 2.3.3.5). Catalysed by citrate synthase: gltA (DPH57_00820); 2-methylcitrate synthase: DPH57_11995.
- Isocitrate <=> Oxalosuccinate. Isocitrate + NADP+ <=> Oxalosuccinate + NADPH + H+ (R01899, EC 1.1.1.42). Catalysed by isocitrate dehydrogenase: DPH57_12070, DPH57_12080.
- Oxalosuccinate <=> 2-Oxoglutarate. Oxalosuccinate <=> 2-Oxoglutarate + CO2 (R00268, EC 1.1.1.42). Catalysed by isocitrate dehydrogenase: DPH57_12070, DPH57_12080.
- 2-Oxoglutarate <=> L-Glutamate. L-Glutamate + NADP+ + H2O <=> 2-Oxoglutarate + Ammonia + NADPH + H+ (R00248, EC 1.4.1.13, 1.4.1.3). Catalysed by glutamate dehydrogenase (NAD(P)+): DPH57_10235; glutamate synthase (NADPH) large chain: DPH57_20875; glutamate synthase (NADPH) small chain: gltD (DPH57_20880).
- 5-Oxopentanoate <=> Glutarate. 5-Oxopentanoate + NAD+ + H2O <=> Glutarate + NADH + H+ (R02401, EC 1.2.1.20). Catalysed by succinate-semialdehyde dehydrogenase / glutarate-semialdehyde dehydrogenase: DPH57_19800.
- Glutarate <=> Glutaryl-CoA. Glutarate + Succinyl-CoA <=> Glutaryl-CoA + Succinate (R13035, EC 2.8.3.-). Catalysed by glutaryl-CoA transferase: DPH57_13165.
- Glutaryl-CoA <=> Crotonoyl-CoA. Glutaryl-CoA + Electron-transferring flavoprotein <=> Crotonoyl-CoA + Reduced electron-transferring flavoprotein + CO2 (R02488, EC 1.3.8.6). Catalysed by glutaryl-CoA dehydrogenase: DPH57_17400.
- L-Lysine <=> D-Lysine (R00460, EC 5.1.1.10). Catalysed by amino-acid racemase: DPH57_12065.
- Acetate <=> Acetyl-CoA. ATP + Acetate + CoA <=> AMP + Diphosphate + Acetyl-CoA (R00235, EC 6.2.1.1). Catalysed by acetyl-CoA synthetase: acs (DPH57_13545).
- 10-Formyltetrahydrofolate <=> 5,10-Methenyltetrahydrofolate. 5,10-Methenyltetrahydrofolate + H2O <=> 10-Formyltetrahydrofolate + H+ (R01655, EC 3.5.4.9). Catalysed by methylenetetrahydrofolate dehydrogenase (NADP+) / methenyltetrahydrofolate cyclohydrolase: DPH57_25750.
- 5,10-Methenyltetrahydrofolate <=> 5,10-Methylenetetrahydrofolate. 5,10-Methylenetetrahydrofolate + NADP+ <=> 5,10-Methenyltetrahydrofolate + NADPH (R01220, EC 1.5.1.5). Catalysed by methylenetetrahydrofolate dehydrogenase (NADP+) / methenyltetrahydrofolate cyclohydrolase: DPH57_25750.
- 5,10-Methylenetetrahydrofolate <=> 5-Methyltetrahydrofolate. 5-Methyltetrahydrofolate + NAD+ <=> 5,10-Methylenetetrahydrofolate + NADH + H+ (R07168, EC 1.5.1.54). Catalysed by methylenetetrahydrofolate reductase (NADH): metF (DPH57_22260).
- (2R)-3-Sulfolactate <=> 3-Sulfopyruvate. (2R)-3-Sulfolactate + NAD+ <=> 3-Sulfopyruvate + NADH + H+ (R07136, EC 1.1.1.37). Catalysed by malate dehydrogenase: DPH57_00785.
- D-Galactonate <=> 2-Dehydro-3-deoxy-D-galactonate. D-Galactonate <=> 2-Dehydro-3-deoxy-D-galactonate + H2O (R03033, EC 4.2.1.6). Catalysed by galactonate dehydratase: DPH57_19850.
- 3-Oxopropanoate <=> Acetyl-CoA. 3-Oxopropanoate + CoA + NAD+ <=> Acetyl-CoA + CO2 + NADH + H+ (R00705, EC 1.2.1.18, 1.2.1.27). Catalysed by malonate-semialdehyde dehydrogenase (acetylating) / methylmalonate-semialdehyde dehydrogenase: mmsA (DPH57_14375).
- 3-Oxopropanoate <=> Acetyl-CoA. 3-Oxopropanoate + CoA + NADP+ <=> Acetyl-CoA + CO2 + NADPH + H+ (R00706, EC 1.2.1.18). Catalysed by malonate-semialdehyde dehydrogenase (acetylating) / methylmalonate-semialdehyde dehydrogenase: mmsA.
- D-Fructose 6-phosphate <=> D-Fructose 1,6-bisphosphate. ATP + D-Fructose 6-phosphate <=> ADP + D-Fructose 1,6-bisphosphate (R00756, EC 2.7.1.11). Catalysed by ATP-dependent phosphofructokinase / diphosphate-dependent phosphofructokinase: DPH57_17595.
- 6-Phospho-D-gluconate <=> 2-Dehydro-3-deoxy-6-phospho-D-gluconate. 6-Phospho-D-gluconate <=> 2-Dehydro-3-deoxy-6-phospho-D-gluconate + H2O (R02036, EC 4.2.1.12). Catalysed by phosphogluconate dehydratase: DPH57_26775.
- (S)-Malate <=> Pyruvate + CO2. (S)-Malate + NADP+ <=> Pyruvate + CO2 + NADPH + H+ (R00216, EC 1.1.1.40). Catalysed by malate dehydrogenase (oxaloacetate-decarboxylating)(NADP+): DPH57_17285, DPH57_20760.
- Nitrite <=> Ammonia. Ammonia + 3 NADP+ + 2 H2O <=> Nitrite + 3 NADPH + 3 H+ (R00789, EC 1.7.1.4). Catalysed by nitrite reductase [NAD(P)H] large subunit: DPH57_17755.
- Thiosulfate <=> Sulfate. Thiosulfate + 5 H2O + 8 Ferricytochrome c <=> 2 Sulfate + 8 Ferrocytochrome c + 10 H+ (R10151). Catalysed by L-cysteine S-thiosulfotransferase: soxA (DPH57_21600); L-cysteine S-thiosulfotransferase: soxX (DPH57_21585); sulfur-oxidizing protein SoxY: DPH57_21590; sulfur-oxidizing protein SoxZ: soxZ (DPH57_21595).
- Acetaldehyde <=> Acetate. Acetaldehyde + NAD+ + H2O <=> Acetate + NADH + H+ (R00710, EC 1.2.1.3). Catalysed by aldehyde dehydrogenase (NAD+): DPH57_14440, DPH57_24730.
- Glycolate <=> Glyoxylate. Glycolate + NADP+ <=> Glyoxylate + NADPH + H+ (R00465, EC 1.1.1.79). Catalysed by glyoxylate/hydroxypyruvate reductase: DPH57_20640.
- Glycolate <=> Glyoxylate. Glycolate + Oxygen <=> Glyoxylate + Hydrogen peroxide (R00475, EC 1.1.3.15). Catalysed by glycolate dehydrogenase FAD-linked subunit: DPH57_15300; glycolate dehydrogenase FAD-binding subunit: DPH57_15295; glycolate dehydrogenase iron-sulfur subunit: DPH57_15290.
- Glycolate <=> Glyoxylate. Glycolate + Acceptor <=> Glyoxylate + Reduced acceptor (R00476, EC 1.1.99.14). Catalysed by glycolate dehydrogenase FAD-linked subunit: DPH57_15300; glycolate dehydrogenase FAD-binding subunit: DPH57_15295; glycolate dehydrogenase iron-sulfur subunit: DPH57_15290.
- Glycolate <=> Glyoxylate. Glycolate + NAD+ <=> Glyoxylate + NADH + H+ (R00717, EC 1.1.1.29). Catalysed by glycerate dehydrogenase: DPH57_08730.
- Succinate <=> Succinyl-CoA. Succinyl-CoA + Acetate <=> Acetyl-CoA + Succinate (R10343, EC 2.8.3.18). Catalysed by succinyl-CoA:acetate CoA-transferase: DPH57_00730.
- Fumarate + Acetoacetate <=> 4-Fumarylacetoacetate. Acetoacetate + Fumarate <=> 4-Fumarylacetoacetate + H2O (R01364, EC 3.7.1.2). Catalysed by fumarylacetoacetate (FAA) hydrolase: DPH57_01280, DPH57_26340.
- (S)-Malate <=> Glyoxylate. (S)-Malate + CoA <=> Acetyl-CoA + H2O + Glyoxylate (R00472, EC 2.3.3.9). Catalysed by malate synthase: DPH57_07075.
- Pyruvate <=> Phosphoenolpyruvate. ATP + Pyruvate <=> ADP + Phosphoenolpyruvate (R00200, EC 2.7.1.40). Catalysed by pyruvate kinase: pyk (DPH57_17445).
- Pyruvate <=> Acetyl-CoA. Pyruvate + CoA + NAD+ <=> Acetyl-CoA + CO2 + NADH + H+ (R00209, EC 1.2.1.104). Catalysed by pyruvate dehydrogenase E1 component: aceE (DPH57_25755); dihydrolipoyl dehydrogenase: lpdA (DPH57_00865), DPH57_21085; pyruvate dehydrogenase E2 component (dihydrolipoyllysine-residue acetyltransferase): aceF (DPH57_25760).
- Succinate semialdehyde <=> Succinate. Succinate semialdehyde + NAD+ + H2O <=> Succinate + NADH + H+ (R00713, EC 1.2.1.16). Catalysed by succinate-semialdehyde dehydrogenase / glutarate-semialdehyde dehydrogenase: DPH57_19800.
- Succinate semialdehyde <=> Succinate. Succinate semialdehyde + NADP+ + H2O <=> Succinate + NADPH + H+ (R00714, EC 1.2.1.16, 1.2.1.79). Catalysed by succinate-semialdehyde dehydrogenase / glutarate-semialdehyde dehydrogenase: DPH57_19800.
- (S)-3-Hydroxybutanoyl-CoA <=> Acetoacetyl-CoA. (S)-3-Hydroxybutanoyl-CoA + NADP+ <=> Acetoacetyl-CoA + NADPH + H+ (R01976, EC 1.1.1.157). Catalysed by 3-hydroxybutyryl-CoA dehydrogenase: paaC.
- Oxaloacetate <=> Phosphoenolpyruvate. GTP + Oxaloacetate <=> GDP + Phosphoenolpyruvate + CO2 (R00431, EC 4.1.1.32). Catalysed by phosphoenolpyruvate carboxykinase (GTP): DPH57_21260.
